Pathway: Carbapenem biosynthesis - Pseudomonas fluorescens UK4
KEGG pathway pfn00332
Organism: Pseudomonas fluorescens UK4 (Prokaryotes > Bacteria > other Gammaproteobacteria > Pseudomonas)
Genes are placed on KEGG's reference pathway by orthology. The organism may not use every step.
Class: Metabolism > Biosynthesis of other secondary metabolites

Reactions
  L-Glutamate => L-Glutamyl 5-phosphate. ATP + L-Glutamate <=> ADP + L-Glutamyl 5-phosphate (R00239, EC 2.7.2.11). Catalysed by glutamate 5-kinase: HZ99_12980.
  L-Glutamyl 5-phosphate => L-Glutamate 5-semialdehyde. L-Glutamate 5-semialdehyde + Orthophosphate + NADP+ <=> L-Glutamyl 5-phosphate + NADPH + H+ (R03313, EC 1.2.1.41). Catalysed by glutamate-5-semialdehyde dehydrogenase: HZ99_13605.
